One subsystem of 1497953.0 (lanl/friendlyNets), a genome-scale metabolic model of Bacteroidales bacterium KA00251: 6 reactions and 4 genes.
The model file names no subsystems; reactions are grouped by the subsystem or pathway that their identifiers have in BiGG, VMH, KEGG or MetaCyc, so a group may be only a fragment of its pathway.

1. UDP-N-acetylmuramate:NADP+ oxidoreductase, EC 1.1.1.158, 1.3.1.98
   NADP + UDP-MurNAc <-> UDP-N-acetylglucosamine enolpyruvate + NADPH + H+  (cytosol)
   Genes: WP_066042785.1

2. D-Glucosamine 1-phosphate 1,6-phosphomutase, EC 5.4.2.10
   D-Glucosamine1-phosphate <-> D-Glucosamine phosphate  (cytosol)
   Genes: WP_066040144.1

3. Acetyl-CoA:D-glucosamine-1-phosphate N-acetyltransferase, EC 2.3.1.157
   Acetyl-CoA + D-Glucosamine1-phosphate -> N-Acetyl-D-glucosamine1-phosphate + CoA + H+  (cytosol)

4. UTP:N-acetyl-alpha-D-glucosamine-1-phosphate uridylyltransferase, EC 2.7.7.23
   UTP + N-Acetyl-D-glucosamine1-phosphate -> PPi + UDP-N-acetylglucosamine  (cytosol)

5. Phosphoenolpyruvate:UDP-N-acetyl-D-glucosamine 1-carboxyvinyl-transferase, EC 2.5.1.7
   UDP-N-acetylglucosamine + Phosphoenolpyruvate -> Phosphate + UDP-N-acetylglucosamine enolpyruvate  (cytosol)
   Genes: WP_066040331.1

6. UDP-N-acetyl-D-glucosamine:NAD+ 6-oxidoreductase, EC 1.1.1.136
   H2O + 2 NAD + UDP-N-acetylglucosamine <-> UDP-N-acetyl-D-glucosaminouronate + 2 NADH + 3 H+  (cytosol)
   Genes: WP_066042334.1

Genes: WP_066042785.1, WP_066040331.1, WP_066042334.1, WP_066040144.1

Subsystem: Amino sugar and nucleotide sugar metabolism